One subsystem of AGORA2 Yersinia enterocolitica IP 10393, a genome-scale metabolic model of Yersinia enterocolitica IP 10393, version 2.01: 29 reactions and 50 genes.

reaction | equation | compartment | EC | gene rule | PMID
S-(2-Hydroxyacyl)glutathione hydrolase | H2O + S-(2-Hydroxyacyl)glutathione <=> 2-Hydroxy carboxylate + Reduced glutathione | cytosol | - | WP_005157100.1 | -
Lactoylglutathione Lyase | Reduced glutathione + methylglyoxal => (R)-S-lactoylglutathionate(1-) | cytosol | 4.4.1.5 | WP_005165939.1 or D322_RS10315 | -
Hydroxyacylglutathione Hydrolase | H2O + (R)-S-lactoylglutathionate(1-) => Reduced glutathione + H+ + D-lactate | cytosol | 3.1.2.6 | (D322_RS18375 or WP_005164359.1) or WP_005157100.1 | -
D-Lactate dehydrogenase irreversible | 2 Ferricytochrome c + D-lactate => 2 Ferrocytochrome C + 2 H+ + Pyruvate | cytosol | 1.1.2.4, 1.1.2.5 | D322_RS10985 or D322_RS07500 or WP_005158896.1 | -
2-aceto-2-hydroxybutanoate synthase | 2-Oxobutanoate + H+ + Pyruvate => (S)-2-Aceto-2-hydroxybutanoate + CO2 | cytosol | 2.2.1.6 | WP_005157471.1 | -
acetylenedicarboxylate carboxy-lyase (pyruvate-forming) | Acetylenedicarboxylate + H2O + H+ <=> CO2 + Pyruvate | cytosol | - | WP_005157727.1 | -
D-Lactate Dehydrogenase | D-lactate + NAD+ <=> H+ + NADH + Pyruvate | cytosol | 1.1.1.28 | (D322_RS07500 or WP_005158896.1 or D322_RS10985) or (WP_005158896.1 or D322_RS07500 or D322_RS10985) | -
pyruvate formate lyase | CoA + Pyruvate => Acetyl-CoA + Formate | cytosol | 2.3.1.54 | (D322_RS02630 or D322_RS16950 or D322_RS00680 or D322_RS18065) or (D322_RS16945 or D322_RS02635) | -
acetaldehyde dehydrogenase (acetylating) | Acetaldehyde + CoA + NAD+ <=> Acetyl-CoA + H+ + NADH | cytosol | 1.2.1.10 | D322_RS11350 | -
Acetyl-CoA:carbon-dioxide ligase (ADP-forming) | Acetyl-CoA + Carboxybiotin-carboxyl-carrier protein => Holocarboxylase (biotin covalent bound to Lys residue of apoC) + Malonyl-CoA | cytosol | 6.4.1.2 | D322_RS18850 and D322_RS18495 | -
Pyruvate-flavodoxin oxidoreductase (EC 1.2.7.-) | Acetyl-CoA + CO2 + Reduced ferredoxin <=> CoA + Oxidized ferredoxin + H+ + Pyruvate | cytosol | 1.2.7.1 | D322_RS11005 | -
pyruvate oxidase | H2O + Pyruvate + Ubiquinone-8 => Acetate + CO2 + Ubiquinol-8 | cytosol | 1.2.2.2 | D322_RS16825 | -
acetate kinase | Acetate + ATP <=> Acetyl phosphate + ADP | cytosol | 2.7.2.1 | WP_005159186.1 or D322_RS16055 or WP_005157722.1 or D322_RS00685 | -
acylphosphatase (2) | Acetyl phosphate + H2O => Acetate + H+ + phosphate | cytosol | 3.6.1.7 | D322_RS17225 | -
phosphotransacetylase | Acetyl-CoA + phosphate <=> Acetyl phosphate + CoA | cytosol | 2.3.1.8 | D322_RS16050 or WP_005159185.1 | -
pyruvate decarboxylase | H+ + Pyruvate => Acetaldehyde + CO2 | cytosol | 4.1.1.1 | D322_RS15550 or D322_RS15550 | -
pyruvate oxidase | H+ + O2 + phosphate + Pyruvate => Acetyl phosphate + CO2 + Hydrogen peroxide | cytosol | 1.2.3.3 | WP_005162814.1 | -
D-lactate dehydrogenase | D-lactate + Ubiquinone-8 => Pyruvate + Ubiquinol-8 | cytosol | 1.1.2.4 | D322_RS07500 or WP_005158896.1 or D322_RS10985 | -
aldehyde dehydrogenase (aminoacetaldehyde, nad[c]) | Aminoacetaldehyde + H2O + NAD+ <=> Glycine + 2 H+ + NADH | cytosol | 1.2.1.3 | WP_005157703.1 or WP_005162909.1 | -
(R)-Acetoin racemase | (R)-Acetoin <=> (S)-Acetoin | cytosol | - | WP_005159708.1 or D322_RS12765 | -
2-Oxogluterate synthase | CO2 + NADH + Succinyl-CoA => 2-Oxoglutarate + CoA + NAD+ | cytosol | 1.2.4.2, 1.8.1.4, 2.3.1.61 | D322_RS07200 or D322_RS07205 or WP_005158525.1 | -
alcohol dehydrogenase (glycerol) | D-Glyceraldehyde + H+ + NADH <=> Glycerol + NAD+ | cytosol | 1.1.1.1 | D322_RS11350 or WP_005159767.1 | -
2-Hydroxyethylenedicarboxylate hydro-lyase | enol-Oxaloacetate <=> Acetylenedicarboxylate + H2O | cytosol | - | WP_005157727.1 | -
S lactate acetaldehyde lyase formate forming | L-lactate => Acetaldehyde + Formate | cytosol | - | D322_RS02975 or D322_RS16710 | -
Malic Enzyme (NADP) | L-malate + NADP+ => CO2 + NADPH + Pyruvate | cytosol | 1.1.1.40 | D322_RS17340 | -
Dihydroxyacetone phosphotransferase | glycerone + Phosphoenolpyruvate => Dihydroxyacetone phosphate + Pyruvate | cytosol | 2.7.1.121 | D322_RS03115 or D322_RS03115 or D322_RS03115 or D322_RS03120 or D322_RS03115 or D322_RS03125 | -
Methylglyoxal Synthase | Dihydroxyacetone phosphate => methylglyoxal + phosphate | cytosol | 4.2.3.3 | WP_005160079.1 or D322_RS17195 | -
phosphoenolpyruvate carboxylase | CO2 + H2O + Phosphoenolpyruvate => H+ + Oxaloacetate + phosphate | cytosol | 4.1.1.31 | D322_RS01355 or WP_005163850.1 | -
Pyrophosphate:oxaloacetate carboxy-lyase (transphosphorylating) | Oxaloacetate + Diphosphate => CO2 + Phosphoenolpyruvate + phosphate | cytosol | - | WP_005161631.1 or D322_RS09995 | -

Genes: WP_005157100.1, WP_005157703.1, WP_005162909.1, D322_RS11350, D322_RS18850, D322_RS18495, WP_005157471.1, WP_005159186.1, D322_RS16055, WP_005157722.1, D322_RS00685, WP_005157727.1, WP_005159708.1, D322_RS12765, D322_RS17225, D322_RS07200, D322_RS07205, WP_005158525.1, WP_005159767.1, D322_RS03115, D322_RS03120, D322_RS03125, D322_RS10985, D322_RS07500, WP_005158896.1, D322_RS18375, WP_005164359.1, D322_RS02975, D322_RS16710, WP_005165939.1, D322_RS10315, D322_RS17340, WP_005160079.1, D322_RS17195, D322_RS02630, D322_RS16950, D322_RS00680, D322_RS18065, D322_RS16945, D322_RS02635, D322_RS11005, D322_RS16825, D322_RS01355, WP_005163850.1, WP_005161631.1, D322_RS09995, D322_RS16050, WP_005159185.1, D322_RS15550, WP_005162814.1

Subsystem: Pyruvate metabolism